One subsystem of Ectocarpus_Saccharina_orthofinder (natJimenez/eukaryo_methods), a genome-scale metabolic model of an organism or community that the file does not name: 3 reactions and 2 genes.

- D-myo-inositol (1,3,4)-trisphosphate + ATP -> H+ + D-myo-inositol (1,3,4,6)-tetrakisphosphate + ADP in the cytosol. inositol 1,3,4-triphosphate 6 kinase, encoded by CBN77609.1.
- D-myo-inositol (1,3,4,6)-tetrakisphosphate + ATP -> H+ + D-myo-inositol 1,3,4,5,6-pentakisphosphate + ADP in the cytosol. inositol 1,3,4,6-tetrakisphosphate 5-kinase, encoded by CBN74599.1.
- ATP + D-myo-inositol (1,4,5,6)-tetrakisphosphate -> H+ + D-myo-inositol 1,3,4,5,6-pentakisphosphate + ADP in the cytosol. myo-inositol (1,4,5,6)-tetrakisphosphate 3-phosphatase, encoded by CBN74599.1.

Subsystem: D-myo-inositol (1,4,5,6)-tetrakisphosphate biosynthesis